Pentose and glucuronate interconversions in Paenibacillus daejeonensis DSM 15491
Subsystem of EMBL GEMs Paenibacillus daejeonensis DSM 15491, a genome-scale metabolic model of Paenibacillus daejeonensis DSM 15491. It holds 3 reactions and 3 genes.
The model file names no subsystems; reactions are grouped by the subsystem or pathway that their identifiers have in BiGG, VMH, KEGG or MetaCyc, so a group may be only a fragment of its pathway.

1. Alpha-N-arabinofuranosidase (ABFA)
   2 H2O + Alpha-L-Arabinan (3 subunits) → 3 L-Arabinose  (extracellular space)
   Genes: WP_020617869.1

2. Ribitol transport in via proton symporter (Rbtt2)
   H+ [extracellular space] + Ribitol [extracellular space] → H+ [cytosol] + Ribitol [cytosol]

3. Ribitol dehydrogenase (RBTDG), EC 1.1.1.56
   Nicotinamide adenine dinucleotide + Ribitol ⇌ H+ + Nicotinamide adenine dinucleotide - reduced + D-Ribulose  (cytosol)
   Genes: WP_020618244.1 or WP_020620362.1

Genes: WP_020617869.1, WP_020618244.1, WP_020620362.1